Microbial metabolism in diverse environments - Kribbella qitaiheensis (part 1 of 2)
KEGG pathway kqi01120
Organism: Kribbella qitaiheensis (Prokaryotes > Bacteria > Actinomycetota > Kribbella)
Projected from a reference pathway through KEGG orthologs, so not all of it need apply to this organism.
Class: Pathway map

Pentose phosphate pathway, oxidative phase, glucose-6P => ribulose-5P (module M00006, complete in this genome):
(1) beta-D-Glucose 6-phosphate <=> D-Glucono-1,5-lactone 6-phosphate. beta-D-Glucose 6-phosphate + NADP+ <=> D-Glucono-1,5-lactone 6-phosphate + NADPH + H+ (R02736, EC 1.1.1.363, 1.1.1.49). Catalysed by glucose-6-phosphate 1-dehydrogenase: F1D05_03355. Alternatively: beta-D-Glucose 6-phosphate + NAD+ <=> D-Glucono-1,5-lactone 6-phosphate + NADH + H+ (R10907, EC 1.1.1.363). Catalysed by glucose-6-phosphate 1-dehydrogenase: F1D05_03355.
(2) D-Glucono-1,5-lactone 6-phosphate <=> 6-Phospho-D-gluconate. D-Glucono-1,5-lactone 6-phosphate + H2O <=> 6-Phospho-D-gluconate (R02035, EC 3.1.1.31). Catalysed by 6-phosphogluconolactonase: F1D05_15815, F1D05_32875.
(3) 6-Phospho-D-gluconate <=> D-Ribulose 5-phosphate. 6-Phospho-D-gluconate + NADP+ <=> D-Ribulose 5-phosphate + CO2 + NADPH + H+ (R01528, EC 1.1.1.44). Catalysed by 6-phosphogluconate dehydrogenase: gnd (F1D05_20615), gndA (F1D05_29150). Alternatively: 6-Phospho-D-gluconate + NAD+ <=> D-Ribulose 5-phosphate + CO2 + NADH + H+ (R10221, EC 1.1.1.343). Catalysed by 6-phosphogluconate dehydrogenase: gnd, gndA.

Phosphate acetyltransferase-acetate kinase pathway, acetyl-CoA => acetate (module M00579, complete in this genome):
(1) Acetyl-CoA <=> Acetyl phosphate. Acetyl-CoA + Orthophosphate <=> CoA + Acetyl phosphate (R00230, EC 2.3.1.8). Catalysed by phosphate acetyltransferase: F1D05_02520.
(2) Acetyl phosphate <=> Acetate. ATP + Acetate <=> ADP + Acetyl phosphate (R00315, EC 2.7.2.1). Catalysed by acetate kinase: F1D05_02525.

CAM (Crassulacean acid metabolism), dark (module M00168, complete in this genome):
(1) Phosphoenolpyruvate + CO2 <=> Oxaloacetate. Orthophosphate + Oxaloacetate <=> H2O + Phosphoenolpyruvate + CO2 (R00345, EC 4.1.1.31). Catalysed by phosphoenolpyruvate carboxylase: F1D05_27130.
(2) Oxaloacetate <=> (S)-Malate. (S)-Malate + NAD+ <=> Oxaloacetate + NADH + H+ (R00342, EC 1.1.1.37). Catalysed by malate dehydrogenase: F1D05_26230.

Reductive citrate cycle (Arnon-Buchanan cycle) (module M00173, partly present):
(1) Acetyl-CoA <=> Pyruvate. 2 Reduced ferredoxin + Acetyl-CoA + CO2 + 2 H+ <=> 2 Oxidized ferredoxin + Pyruvate + CoA (R01196, EC 1.2.7.11). Catalysed by 2-oxoglutarate/2-oxoacid ferredoxin oxidoreductase subunit alpha: F1D05_16000; 2-oxoglutarate/2-oxoacid ferredoxin oxidoreductase subunit beta: F1D05_16005.
(2) Pyruvate <=> Phosphoenolpyruvate. ATP + Pyruvate + H2O <=> AMP + Phosphoenolpyruvate + Orthophosphate (R00199, EC 2.7.9.2). Catalysed by pyruvate, water dikinase: F1D05_20300. Alternatively: ATP + Pyruvate + Orthophosphate <=> AMP + Phosphoenolpyruvate + Diphosphate (R00206, EC 2.7.9.1). Catalysed by pyruvate, orthophosphate dikinase: F1D05_32400.
(3) Phosphoenolpyruvate <=> Oxaloacetate. Reaction R00345 (F1D05_27130), as in step 1 of module M00168.
(4) Oxaloacetate <=> (S)-Malate. Reaction R00342 (F1D05_26230), as in step 2 of module M00168.
(5) (S)-Malate <=> Fumarate. (S)-Malate <=> Fumarate + H2O (R01082, EC 4.2.1.2). Catalysed by fumarate hydratase, class I: F1D05_12195; fumarate hydratase, class II: F1D05_12205.
(6) Fumarate <=> Succinate. Quinone + Succinate <=> Hydroquinone + Fumarate (R02164, EC 1.3.5.1). Catalysed by succinate dehydrogenase flavoprotein subunit: F1D05_11940, F1D05_26515; succinate dehydrogenase iron-sulfur subunit: F1D05_11945, F1D05_26510; succinate dehydrogenase cytochrome b subunit: sdhC (F1D05_26525); succinate dehydrogenase membrane anchor subunit: F1D05_26520.
(7) Succinate <=> Succinyl-CoA. ATP + Succinate + CoA <=> ADP + Orthophosphate + Succinyl-CoA (R00405, EC 6.2.1.5). Catalysed by succinyl-CoA synthetase alpha subunit: sucD (F1D05_26125); succinyl-CoA synthetase beta subunit: sucC (F1D05_26120).
(8) Succinyl-CoA <=> 2-Oxoglutarate. 2 Reduced ferredoxin + Succinyl-CoA + CO2 + 2 H+ <=> 2 Oxidized ferredoxin + 2-Oxoglutarate + CoA (R01197, EC 1.2.7.11, 1.2.7.3). Catalysed by 2-oxoglutarate/2-oxoacid ferredoxin oxidoreductase subunit alpha: F1D05_16000; 2-oxoglutarate/2-oxoacid ferredoxin oxidoreductase subunit beta: F1D05_16005.
(9) 2-Oxoglutarate <=> Isocitrate. Isocitrate + NADP+ <=> 2-Oxoglutarate + CO2 + NADPH + H+ (R00267, EC 1.1.1.42). Catalysed by isocitrate dehydrogenase: F1D05_01550.
(10) Isocitrate <=> cis-Aconitate. Isocitrate <=> cis-Aconitate + H2O (R01900, EC 4.2.1.3). Catalysed by aconitate hydratase A / 2-methylisocitrate dehydratase: acnA (F1D05_36780).
(11) cis-Aconitate <=> Citrate. Citrate <=> cis-Aconitate + H2O (R01325, EC 4.2.1.3). Catalysed by aconitate hydratase A / 2-methylisocitrate dehydratase: acnA.
(12) Citrate <=> (3S)-Citryl-CoA. Reaction R01322. No gene is listed for this step.
(13) (3S)-Citryl-CoA <=> Oxaloacetate + Acetyl-CoA. Reaction R00354. No gene is listed for this step.

Pentose phosphate pathway (Pentose phosphate cycle) (module M00004, partly present):
(1) beta-D-Glucose 6-phosphate <=> D-Glucono-1,5-lactone 6-phosphate. Reaction R02736 (F1D05_03355), as in step 1 of module M00006. Alternatively: Reaction R10907 (F1D05_03355), as in step 1 of module M00006.
(2) D-Glucono-1,5-lactone 6-phosphate <=> 6-Phospho-D-gluconate. Reaction R02035 (F1D05_15815, F1D05_32875), as in step 2 of module M00006.
(3) 6-Phospho-D-gluconate <=> D-Ribulose 5-phosphate. Reaction R01528 (gnd, gndA), as in step 3 of module M00006. Alternatively: Reaction R10221 (gnd, gndA), as in step 3 of module M00006.
(4) D-Ribulose 5-phosphate <=> D-Xylulose 5-phosphate (R01529, EC 5.1.3.1). Catalysed by ribulose-phosphate 3-epimerase: rpe (F1D05_08570).
(5) From the product of step 3: D-Ribulose 5-phosphate <=> D-Ribose 5-phosphate. D-Ribose 5-phosphate <=> D-Ribulose 5-phosphate (R01056, EC 5.3.1.6). Catalysed by ribose 5-phosphate isomerase B: F1D05_31180.
(6) D-Ribose 5-phosphate + D-Xylulose 5-phosphate <=> Sedoheptulose 7-phosphate + D-Glyceraldehyde 3-phosphate. Reaction R01641. No gene is listed for this step.
(7) Sedoheptulose 7-phosphate + D-Glyceraldehyde 3-phosphate <=> D-Erythrose 4-phosphate + D-Fructose 6-phosphate. Reaction R08575. No gene is listed for this step.
(8) D-Erythrose 4-phosphate + D-Xylulose 5-phosphate <=> D-Fructose 6-phosphate + D-Glyceraldehyde 3-phosphate. Reaction R01067. No gene is listed for this step.
(9) D-Fructose 6-phosphate <=> alpha-D-Glucose 6-phosphate. alpha-D-Glucose 6-phosphate <=> D-Fructose 6-phosphate (R13199, EC 5.3.1.9). Catalysed by glucose-6-phosphate isomerase: F1D05_03360.
(10) alpha-D-Glucose 6-phosphate <=> beta-D-Glucose 6-phosphate (R02739, EC 5.3.1.9). Catalysed by glucose-6-phosphate isomerase: F1D05_03360.

Phenylacetate degradation, phenylaxetate => acetyl-CoA/succinyl-CoA (module M00878, partly present):
(1) Phenylacetic acid <=> Phenylacetyl-CoA. ATP + Phenylacetic acid + CoA <=> AMP + Diphosphate + Phenylacetyl-CoA (R02539, EC 6.2.1.30). Catalysed by phenylacetate-CoA ligase: paaF (F1D05_19145).
(2) Phenylacetyl-CoA <=> 2-(1,2-Epoxy-1,2-dihydrophenyl)acetyl-CoA. Phenylacetyl-CoA + Oxygen + NADPH + H+ <=> 2-(1,2-Epoxy-1,2-dihydrophenyl)acetyl-CoA + H2O + NADP+ (R09838, EC 1.14.13.149). Catalysed by ring-1,2-phenylacetyl-CoA epoxidase subunit PaaA: paaA (F1D05_35285); ring-1,2-phenylacetyl-CoA epoxidase subunit PaaC: paaC (F1D05_35295); ring-1,2-phenylacetyl-CoA epoxidase subunit PaaD: paaJ (F1D05_35300); ring-1,2-phenylacetyl-CoA epoxidase subunit PaaE: paaK (F1D05_35305).
(3) 2-(1,2-Epoxy-1,2-dihydrophenyl)acetyl-CoA <=> 2-Oxepin-2(3H)-ylideneacetyl-CoA (R09837, EC 5.3.3.18). Catalysed by 2-(1,2-epoxy-1,2-dihydrophenyl)acetyl-CoA isomerase: F1D05_11720.
(4) 2-Oxepin-2(3H)-ylideneacetyl-CoA <=> 3-Oxo-5,6-dehydrosuberyl-CoA semialdehyde. Reaction R09836. No gene is listed for this step.
(5) 3-Oxo-5,6-dehydrosuberyl-CoA semialdehyde <=> 3-Oxo-5,6-dehydrosuberyl-CoA. Reaction R09820. No gene is listed for this step.
(6) 3-Oxo-5,6-dehydrosuberyl-CoA <=> 5-Carboxy-2-pentenoyl-CoA. 3-Oxo-5,6-dehydrosuberyl-CoA + CoA <=> 5-Carboxy-2-pentenoyl-CoA + Acetyl-CoA (R09839, EC 2.3.1.223). Catalysed by 2-(1,2-epoxy-1,2-dihydrophenyl)acetyl-CoA isomerase: F1D05_11720.
(7) 5-Carboxy-2-pentenoyl-CoA <=> (3S)-3-Hydroxyadipyl-CoA. 5-Carboxy-2-pentenoyl-CoA + H2O <=> (3S)-3-Hydroxyadipyl-CoA (R06942, EC 4.2.1.17). Catalysed by enoyl-CoA hydratase: F1D05_07015; 3-hydroxyacyl-CoA dehydrogenase / enoyl-CoA hydratase / 3-hydroxybutyryl-CoA epimerase: F1D05_03505.
(8) (3S)-3-Hydroxyadipyl-CoA <=> 3-Oxoadipyl-CoA. (3S)-3-Hydroxyadipyl-CoA + NAD+ <=> 3-Oxoadipyl-CoA + NADH + H+ (R06941, EC 1.1.1.157, 1.1.1.35). Catalysed by 3-hydroxybutyryl-CoA dehydrogenase: F1D05_07375; 3-hydroxyacyl-CoA dehydrogenase / enoyl-CoA hydratase / 3-hydroxybutyryl-CoA epimerase: F1D05_03505.
(9) 3-Oxoadipyl-CoA <=> Succinyl-CoA. Succinyl-CoA + Acetyl-CoA <=> CoA + 3-Oxoadipyl-CoA (R00829, EC 2.3.1.16, 2.3.1.174). Catalysed by acetyl-CoA acyltransferase: F1D05_36930; 3-oxoadipyl-CoA thiolase: pcaF (F1D05_19140).

F420 biosynthesis, archaea (module M00378, partly present):
(1) 5-Amino-6-(1-D-ribitylamino)uracil <=> 5-Amino-5-(4-hydroxybenzyl)-6-(D-ribitylimino)-5,6-dihydrouracil. 5-Amino-6-(1-D-ribitylamino)uracil + L-Tyrosine + S-Adenosyl-L-methionine <=> 5-Amino-5-(4-hydroxybenzyl)-6-(D-ribitylimino)-5,6-dihydrouracil + Iminoglycine + L-Methionine + 5'-Deoxyadenosine (R12161, EC 2.5.1.147). Catalysed by FO synthase: F1D05_17210.
(2) 5-Amino-5-(4-hydroxybenzyl)-6-(D-ribitylimino)-5,6-dihydrouracil <=> 7,8-Didemethyl-8-hydroxy-5-deazariboflavin. 5-Amino-5-(4-hydroxybenzyl)-6-(D-ribitylimino)-5,6-dihydrouracil + S-Adenosyl-L-methionine <=> 7,8-Didemethyl-8-hydroxy-5-deazariboflavin + Ammonia + L-Methionine + 5'-Deoxyadenosine (R12162, EC 4.3.1.32). Catalysed by FO synthase: F1D05_17210.
(3) New starting compound: (2S)-2-Phospholactate <=> (2S)-Lactyl-2-diphospho-5'-guanosine. (2S)-2-Phospholactate + GTP <=> (2S)-Lactyl-2-diphospho-5'-guanosine + Diphosphate (R09397, EC 2.7.7.68). Catalysed by 2-phospho-L-lactate/phosphoenolpyruvate guanylyltransferase: cofC (F1D05_06570).
(4) (2S)-Lactyl-2-diphospho-5'-guanosine + 7,8-Didemethyl-8-hydroxy-5-deazariboflavin <=> Coenzyme F420-0. 7,8-Didemethyl-8-hydroxy-5-deazariboflavin + (2S)-Lactyl-2-diphospho-5'-guanosine <=> Coenzyme F420-0 + GMP (R09398, EC 2.7.8.28). Catalysed by LPPG:FO 2-phospho-L-lactate transferase: F1D05_27420.
(5) Coenzyme F420-0 <=> Coenzyme F420-1. Coenzyme F420-0 + GTP + L-Glutamate <=> Coenzyme F420-1 + GDP + Orthophosphate (R09399, EC 6.3.2.31). Catalysed by coenzyme F420-0:L-glutamate ligase / coenzyme F420-1:gamma-L-glutamate ligase: F1D05_27415.
(6) Coenzyme F420-1 <=> Coenzyme F420. Coenzyme F420-1 + GTP + L-Glutamate <=> Coenzyme F420 + GDP + Orthophosphate (R09400, EC 6.3.2.34). Catalysed by coenzyme F420-0:L-glutamate ligase / coenzyme F420-1:gamma-L-glutamate ligase: F1D05_27415.

Dissimilatory nitrate reduction, nitrate => ammonia (module M00530, partly present):
(1) Nitrate <=> Nitrite. Nitrite + Acceptor + H2O <=> Nitrate + Reduced acceptor (R00798, EC 1.7.99.-). Catalysed by nitrate reductase / nitrite oxidoreductase, alpha subunit: F1D05_02495; nitrate reductase gamma subunit: narI (F1D05_02480). Alternatively: Nitrate + Hydroquinone <=> Nitrite + Quinone + H2O (R09497, EC 1.7.5.1). Catalysed by nitrate reductase / nitrite oxidoreductase, alpha subunit: F1D05_02495; nitrate reductase gamma subunit: narI.
(2) Nitrite <=> Ammonia. Ammonia + 3 NAD+ + 2 H2O <=> Nitrite + 3 NADH + 3 H+ (R00787, EC 1.7.1.15). Catalysed by nitrite reductase (NADH) large subunit: nirB (F1D05_26970); nitrite reductase (NADH) small subunit: nirD (F1D05_26975).

Galacturonate degradation, bacteria, galacturonate => pyruvate + glyceraldehyde-3P (module M00631, partly present):
(1) D-Galacturonate <=> D-Tagaturonate (R01983, EC 5.3.1.12). Catalysed by glucuronate isomerase: uxaC (F1D05_34130).
(2) D-Tagaturonate <=> D-Altronate. Reaction R02555. No gene is listed for this step.
(3) D-Altronate <=> 2-Dehydro-3-deoxy-D-gluconate. Reaction R01540. No gene is listed for this step.
(4) 2-Dehydro-3-deoxy-D-gluconate <=> 2-Dehydro-3-deoxy-6-phospho-D-gluconate. ATP + 2-Dehydro-3-deoxy-D-gluconate <=> ADP + 2-Dehydro-3-deoxy-6-phospho-D-gluconate (R01541, EC 2.7.1.45). Catalysed by 2-dehydro-3-deoxygluconokinase: F1D05_09345, F1D05_15460, F1D05_34165.
(5) 2-Dehydro-3-deoxy-6-phospho-D-gluconate <=> Pyruvate + D-Glyceraldehyde 3-phosphate. 2-Dehydro-3-deoxy-6-phospho-D-gluconate <=> D-Glyceraldehyde 3-phosphate + Pyruvate (R05605, EC 4.1.2.14). Catalysed by 2-dehydro-3-deoxyphosphogluconate aldolase / (4S)-4-hydroxy-2-oxoglutarate aldolase: F1D05_09340, F1D05_15475.

Further reactions:
Acetyl-CoA <=> Malonyl-CoA. ATP + Acetyl-CoA + HCO3- <=> ADP + Orthophosphate + Malonyl-CoA (R00742, EC 6.4.1.2). Catalysed by acetyl-CoA carboxylase biotin carboxyl carrier protein: F1D05_11610; acetyl-CoA/propionyl-CoA/long-chain acyl-CoA carboxylase, biotin carboxylase, biotin carboxyl carrier protein: F1D05_26925; acetyl-CoA/propionyl-CoA carboxylase carboxyl transferase subunit: F1D05_32935.
3-Hydroxypropionyl-CoA <=> Propenoyl-CoA. 3-Hydroxypropionyl-CoA <=> Propenoyl-CoA + H2O (R03045, EC 4.2.1.17). Catalysed by enoyl-CoA hydratase: F1D05_07015; 3-hydroxyacyl-CoA dehydrogenase / enoyl-CoA hydratase / 3-hydroxybutyryl-CoA epimerase: F1D05_03505.
Propanoyl-CoA <=> (S)-Methylmalonyl-CoA. ATP + Propanoyl-CoA + HCO3- <=> ADP + Orthophosphate + (S)-Methylmalonyl-CoA (R01859, EC 6.4.1.3). Catalysed by acetyl-CoA/propionyl-CoA/long-chain acyl-CoA carboxylase, biotin carboxylase, biotin carboxyl carrier protein: F1D05_26925; acetyl-CoA/propionyl-CoA carboxylase carboxyl transferase subunit: F1D05_32935; propionyl-CoA/long-chain acyl-CoA carboxylase carboxyl transferase subunit: F1D05_27115.
(S)-Methylmalonyl-CoA <=> (R)-Methylmalonyl-CoA. (R)-Methylmalonyl-CoA <=> (S)-Methylmalonyl-CoA (R02765, EC 5.1.99.1). Catalysed by methylmalonyl-CoA/ethylmalonyl-CoA epimerase: mce (F1D05_07265).
(R)-Methylmalonyl-CoA <=> Succinyl-CoA (R00833, EC 5.4.99.2). Catalysed by methylmalonyl-CoA mutase, N-terminal domain: F1D05_26570.
Crotonoyl-CoA <=> (S)-3-Hydroxybutanoyl-CoA. (S)-3-Hydroxybutanoyl-CoA <=> Crotonoyl-CoA + H2O (R03026, EC 4.2.1.17). Catalysed by enoyl-CoA hydratase: F1D05_07015; 3-hydroxyacyl-CoA dehydrogenase / enoyl-CoA hydratase / 3-hydroxybutyryl-CoA epimerase: F1D05_03505.
(S)-3-Hydroxybutanoyl-CoA <=> Acetoacetyl-CoA. (S)-3-Hydroxybutanoyl-CoA + NAD+ <=> Acetoacetyl-CoA + NADH + H+ (R01975, EC 1.1.1.35). Catalysed by 3-hydroxyacyl-CoA dehydrogenase / enoyl-CoA hydratase / 3-hydroxybutyryl-CoA epimerase: F1D05_03505.
Acetoacetyl-CoA <=> Acetyl-CoA. 2 Acetyl-CoA <=> CoA + Acetoacetyl-CoA (R00238, EC 2.3.1.16, 2.3.1.9). Catalysed by acetyl-CoA C-acetyltransferase: F1D05_03500, F1D05_05125, F1D05_07260, F1D05_30725; acetyl-CoA acyltransferase: F1D05_36930.
2-Hydroxymuconate semialdehyde <=> 2-Hydroxymuconate. 2-Hydroxymuconate semialdehyde + NAD+ + H2O <=> 2-Hydroxymuconate + NADH + H+ (R02762, EC 1.2.1.85). Catalysed by aminomuconate-semialdehyde/2-hydroxymuconate-6-semialdehyde dehydrogenase: F1D05_11675.
2-Hydroxymuconate <=> gamma-Oxalocrotonate (R03966, EC 5.3.2.6). Catalysed by 4-oxalocrotonate tautomerase: F1D05_31930.
2-Hydroxy-5-methyl-cis,cis-muconic semialdehyde <=> 2-Hydroxy-5-methyl-cis,cis-muconate. 2-Hydroxy-5-methyl-cis,cis-muconic semialdehyde + NAD+ + H2O <=> 2-Hydroxy-5-methyl-cis,cis-muconate + NADH + H+ (R05353, EC 1.2.1.85). Catalysed by aminomuconate-semialdehyde/2-hydroxymuconate-6-semialdehyde dehydrogenase: F1D05_11675.
2-Hydroxy-5-methyl-cis,cis-muconate <=> 2-Oxo-5-methyl-cis-muconate (R05389, EC 5.3.2.6). Catalysed by 4-oxalocrotonate tautomerase: F1D05_31930.
(2S)-Ethylmalonyl-CoA <=> (2R)-Ethylmalonyl-CoA (R09979, EC 5.1.99.1). Catalysed by methylmalonyl-CoA/ethylmalonyl-CoA epimerase: mce.
(2R)-Ethylmalonyl-CoA <=> (2S)-Methylsuccinyl-CoA (R09292, EC 5.4.99.63). Catalysed by ethylmalonyl-CoA mutase: F1D05_07480.
Oxaloacetate + Acetyl-CoA <=> Citrate. Citrate + CoA <=> Acetyl-CoA + H2O + Oxaloacetate (R00351, EC 2.3.3.1). Catalysed by citrate synthase: F1D05_07195, F1D05_07200, F1D05_14020, F1D05_15100.
Isocitrate <=> Oxalosuccinate. Isocitrate + NADP+ <=> Oxalosuccinate + NADPH + H+ (R01899, EC 1.1.1.42). Catalysed by isocitrate dehydrogenase: F1D05_01550.
Oxalosuccinate <=> 2-Oxoglutarate. Oxalosuccinate <=> 2-Oxoglutarate + CO2 (R00268, EC 1.1.1.42). Catalysed by isocitrate dehydrogenase: F1D05_01550.
2-Oxoglutarate <=> L-Glutamate. L-Glutamate + NADP+ + H2O <=> 2-Oxoglutarate + Ammonia + NADPH + H+ (R00248, EC 1.4.1.13). Catalysed by glutamate synthase (NADPH) small chain: F1D05_35825.
3-Phospho-D-glyceroyl phosphate <=> D-Glyceraldehyde 3-phosphate. D-Glyceraldehyde 3-phosphate + Orthophosphate + NAD+ <=> 3-Phospho-D-glyceroyl phosphate + NADH + H+ (R01061, EC 1.2.1.12). Catalysed by glyceraldehyde 3-phosphate dehydrogenase (phosphorylating): gap (F1D05_02405), gap (F1D05_03310).
D-Glyceraldehyde 3-phosphate <=> Glycerone phosphate (R01015, EC 5.3.1.1). Catalysed by triosephosphate isomerase (TIM): F1D05_03320.
D-Glyceraldehyde 3-phosphate + Glycerone phosphate <=> D-Fructose 1,6-bisphosphate. D-Fructose 1,6-bisphosphate <=> Glycerone phosphate + D-Glyceraldehyde 3-phosphate (R01068, EC 4.1.2.13). Catalysed by fructose-bisphosphate aldolase, class II: F1D05_13950, fbaA (F1D05_18410).
D-Erythrose 4-phosphate + Glycerone phosphate <=> Sedoheptulose 1,7-bisphosphate. Sedoheptulose 1,7-bisphosphate <=> Glycerone phosphate + D-Erythrose 4-phosphate (R01829, EC 4.1.2.13). Catalysed by fructose-bisphosphate aldolase, class II: F1D05_13950, fbaA.
5-Aminopentanoate <=> 5-Oxopentanoate. 5-Aminopentanoate + 2-Oxoglutarate <=> 5-Oxopentanoate + L-Glutamate (R02274, EC 2.6.1.48). Catalysed by 4-aminobutyrate aminotransferase / (S)-3-amino-2-methylpropionate transaminase / 5-aminovalerate transaminase: gabT (F1D05_28965).
5-Oxopentanoate <=> Glutarate. 5-Oxopentanoate + NAD+ + H2O <=> Glutarate + NADH + H+ (R02401, EC 1.2.1.20). Catalysed by succinate-semialdehyde dehydrogenase / glutarate-semialdehyde dehydrogenase: F1D05_14735, F1D05_17370.
Glutaryl-CoA <=> Crotonoyl-CoA. Glutaryl-CoA + Electron-transferring flavoprotein <=> Crotonoyl-CoA + Reduced electron-transferring flavoprotein + CO2 (R02488, EC 1.3.8.6). Catalysed by glutaryl-CoA dehydrogenase: F1D05_35490.
Glycine <=> L-Serine. 5,10-Methylenetetrahydrofolate + Glycine + H2O <=> Tetrahydrofolate + L-Serine (R00945, EC 2.1.2.1). Catalysed by glycine hydroxymethyltransferase: F1D05_05490.
D-Glycerate <=> 2-Phospho-D-glycerate. D-Glycerate + ATP <=> 2-Phospho-D-glycerate + ADP (R08572, EC 2.7.1.165). Catalysed by glycerate 2-kinase: F1D05_01470.
2-Phospho-D-glycerate <=> Phosphoenolpyruvate. 2-Phospho-D-glycerate <=> Phosphoenolpyruvate + H2O (R00658, EC 4.2.1.11). Catalysed by enolase 1/2/3: F1D05_12720.
trans-Cinnamate <=> cis-3-(3-Carboxyethenyl)-3,5-cyclohexadiene-1,2-diol. trans-Cinnamate + Oxygen + NADH + H+ <=> cis-3-(3-Carboxyethenyl)-3,5-cyclohexadiene-1,2-diol + NAD+ (R06783, EC 1.14.12.19). Catalysed by 3-phenylpropionate/trans-cinnamate dioxygenase ferredoxin reductase component: F1D05_32470; 3-phenylpropionate/trans-cinnamate dioxygenase ferredoxin component: F1D05_03425.
trans-3-Hydroxycinnamate <=> trans-2,3-Dihydroxycinnamate. trans-3-Hydroxycinnamate + Oxygen + NADH + H+ <=> trans-2,3-Dihydroxycinnamate + H2O + NAD+ (R06787, EC 1.14.13.127). Catalysed by 3-(3-hydroxy-phenyl)propionate hydroxylase: F1D05_29820, F1D05_36245.
4-Methylbenzyl alcohol <=> p-Tolualdehyde. 4-Methylbenzyl alcohol + NAD+ <=> p-Tolualdehyde + NADH + H+ (R05282, EC 1.1.1.90). Catalysed by aryl-alcohol dehydrogenase: F1D05_29785.
2-Methylbenzyl alcohol <=> 2-Methylbenzaldehyde. 2-Methylbenzyl alcohol + NAD+ <=> 2-Methylbenzaldehyde + NADH + H+ (R05348, EC 1.1.1.90). Catalysed by aryl-alcohol dehydrogenase: F1D05_29785.
3-Methylbenzyl alcohol <=> 3-Methylbenzaldehyde. 3-Methylbenzyl alcohol + NAD+ <=> 3-Methylbenzaldehyde + NADH + H+ (R05347, EC 1.1.1.90). Catalysed by aryl-alcohol dehydrogenase: F1D05_29785.
5,10-Methylenetetrahydromethanopterin <=> 5-Methyl-5,6,7,8-tetrahydromethanopterin. 5,10-Methylenetetrahydromethanopterin + Reduced coenzyme F420 <=> 5-Methyl-5,6,7,8-tetrahydromethanopterin + Coenzyme F420 (R04464, EC 1.5.98.2). Catalysed by 5,10-methylenetetrahydromethanopterin reductase: F1D05_08235.
Acetate <=> Acetyl-CoA. ATP + Acetate + CoA <=> AMP + Diphosphate + Acetyl-CoA (R00235, EC 6.2.1.1). Catalysed by acetyl-CoA synthetase: F1D05_04620, acs (F1D05_23060).
10-Formyltetrahydrofolate <=> 5,10-Methenyltetrahydrofolate. 5,10-Methenyltetrahydrofolate + H2O <=> 10-Formyltetrahydrofolate + H+ (R01655, EC 3.5.4.9). Catalysed by methylenetetrahydrofolate dehydrogenase (NADP+) / methenyltetrahydrofolate cyclohydrolase: F1D05_03135.
5,10-Methenyltetrahydrofolate <=> 5,10-Methylenetetrahydrofolate. 5,10-Methylenetetrahydrofolate + NADP+ <=> 5,10-Methenyltetrahydrofolate + NADPH (R01220, EC 1.5.1.5). Catalysed by methylenetetrahydrofolate dehydrogenase (NADP+) / methenyltetrahydrofolate cyclohydrolase: F1D05_03135.
5,10-Methylenetetrahydrofolate <=> 5-Methyltetrahydrofolate. 5-Methyltetrahydrofolate + NAD+ <=> 5,10-Methylenetetrahydrofolate + NADH + H+ (R07168, EC 1.5.1.54). Catalysed by methylenetetrahydrofolate reductase (NADH): metF (F1D05_34785).
(2R)-O-Phospho-3-sulfolactate <=> (2R)-3-Sulfolactate. (2R)-O-Phospho-3-sulfolactate + H2O <=> (2R)-3-Sulfolactate + Orthophosphate (R05789, EC 3.1.3.71). Catalysed by 2-phosphosulfolactate phosphatase: F1D05_18380.
(2R)-3-Sulfolactate <=> 3-Sulfopyruvate. (2R)-3-Sulfolactate + NAD+ <=> 3-Sulfopyruvate + NADH + H+ (R07136, EC 1.1.1.37). Catalysed by malate dehydrogenase: F1D05_26230.
L-Aspartate <=> 4-Phospho-L-aspartate. ATP + L-Aspartate <=> ADP + 4-Phospho-L-aspartate (R00480, EC 2.7.2.4). Catalysed by aspartate kinase: F1D05_22795.
4-Phospho-L-aspartate <=> L-Aspartate 4-semialdehyde. L-Aspartate 4-semialdehyde + Orthophosphate + NADP+ <=> 4-Phospho-L-aspartate + NADPH + H+ (R02291, EC 1.2.1.11). Catalysed by aspartate-semialdehyde dehydrogenase: F1D05_22800, F1D05_31935.
L-Ribulose 5-phosphate <=> D-Xylulose 5-phosphate (R05850, EC 5.1.3.4). Catalysed by L-ribulose-5-phosphate 4-epimerase: F1D05_33685.
3-Oxopropanoate <=> Acetyl-CoA. 3-Oxopropanoate + CoA + NAD+ <=> Acetyl-CoA + CO2 + NADH + H+ (R00705, EC 1.2.1.18, 1.2.1.27). Catalysed by malonate-semialdehyde dehydrogenase (acetylating) / methylmalonate-semialdehyde dehydrogenase: F1D05_28165.
3-Oxopropanoate <=> Acetyl-CoA. 3-Oxopropanoate + CoA + NADP+ <=> Acetyl-CoA + CO2 + NADPH + H+ (R00706, EC 1.2.1.18). Catalysed by malonate-semialdehyde dehydrogenase (acetylating) / methylmalonate-semialdehyde dehydrogenase: F1D05_28165.
Sulfate <=> Adenylyl sulfate. ATP + Sulfate <=> Diphosphate + Adenylyl sulfate (R00529, EC 2.7.7.4). Catalysed by sulfate adenylyltransferase subunit 1: F1D05_05550, cysN (F1D05_34005); sulfate adenylyltransferase subunit 2: cysD (F1D05_05545), cysD (F1D05_34000); sulfate adenylyltransferase: cysC (F1D05_34115).
3'-Phosphoadenylyl sulfate <=> Sulfite. Thioredoxin + 3'-Phosphoadenylyl sulfate <=> Thioredoxin disulfide + Sulfite + Adenosine 3',5'-bisphosphate (R02021, EC 1.8.4.8). Catalysed by phosphoadenosine phosphosulfate reductase: F1D05_05540.
Sulfite <=> Hydrogen sulfide. Hydrogen sulfide + 3 NADP+ + 3 H2O <=> Sulfite + 3 NADPH + 3 H+ (R00858, EC 1.8.1.2). Catalysed by sulfite reductase (NADPH) flavoprotein alpha-component: F1D05_05015.
2-Oxo-2,3-dihydrofuran-5-acetate <=> 3-Oxoadipate. 2-Oxo-2,3-dihydrofuran-5-acetate + H2O <=> 3-Oxoadipate (R02991, EC 3.1.1.24). Catalysed by 3-oxoadipate enol-lactonase: pcaD (F1D05_31400).
Benzyl alcohol <=> Benzaldehyde. Benzyl alcohol + NAD+ <=> Benzaldehyde + NADH + H+ (R01763, EC 1.1.1.90). Catalysed by aryl-alcohol dehydrogenase: F1D05_29785.
(Z)-But-2-ene-1,2,3-tricarboxylate <=> (2S,3R)-3-Hydroxybutane-1,2,3-tricarboxylate. (2S,3R)-3-Hydroxybutane-1,2,3-tricarboxylate <=> (Z)-But-2-ene-1,2,3-tricarboxylate + H2O (R04425, EC 4.2.1.99). Catalysed by aconitate hydratase A / 2-methylisocitrate dehydratase: acnA.
Acetaldehyde <=> Acetate. Acetaldehyde + NAD+ + H2O <=> Acetate + NADH + H+ (R00710, EC 1.2.1.3). Catalysed by aldehyde dehydrogenase (NAD+): F1D05_26730.
Acetaldehyde <=> Acetate. Acetaldehyde + NADP+ + H2O <=> Acetate + NADPH + H+ (R00711, EC 1.2.1.-). Catalysed by aldehyde dehydrogenase: F1D05_18875.
Glycolate <=> Glyoxylate. Glycolate + Oxygen <=> Glyoxylate + Hydrogen peroxide (R00475, EC 1.1.3.15). Catalysed by glycolate dehydrogenase FAD-linked subunit: F1D05_17870, F1D05_28720.
Glycolate <=> Glyoxylate. Glycolate + Acceptor <=> Glyoxylate + Reduced acceptor (R00476, EC 1.1.99.14). Catalysed by glycolate dehydrogenase FAD-linked subunit: F1D05_17870, F1D05_28720.
Fumarate + Acetoacetate <=> 4-Fumarylacetoacetate. Acetoacetate + Fumarate <=> 4-Fumarylacetoacetate + H2O (R01364, EC 3.7.1.2). Catalysed by fumarylacetoacetase: fahA (F1D05_28750).
(S)-Malate <=> Glyoxylate. (S)-Malate + CoA <=> Acetyl-CoA + H2O + Glyoxylate (R00472, EC 2.3.3.9). Catalysed by malate synthase: aceB (F1D05_24115).
Pyruvate <=> Phosphoenolpyruvate. ATP + Pyruvate <=> ADP + Phosphoenolpyruvate (R00200, EC 2.7.1.40). Catalysed by pyruvate kinase: pyk (F1D05_35835).
Phosphoenolpyruvate <=> Enolpyruvoyl-2-diphospho-5'-guanosine. Phosphoenolpyruvate + GTP <=> Enolpyruvoyl-2-diphospho-5'-guanosine + Diphosphate (R12646, EC 2.7.7.105). Catalysed by 2-phospho-L-lactate/phosphoenolpyruvate guanylyltransferase: cofC.
Enolpyruvoyl-2-diphospho-5'-guanosine + 7,8-Didemethyl-8-hydroxy-5-deazariboflavin <=> Dehydro coenzyme F420-0. Enolpyruvoyl-2-diphospho-5'-guanosine + 7,8-Didemethyl-8-hydroxy-5-deazariboflavin <=> GMP + Dehydro coenzyme F420-0 (R12648, EC 2.7.8.28). Catalysed by LPPG:FO 2-phospho-L-lactate transferase: F1D05_27420.
Pyruvate <=> Acetyl-CoA. Pyruvate + CoA + NAD+ <=> Acetyl-CoA + CO2 + NADH + H+ (R00209, EC 1.2.1.104). Catalysed by dihydrolipoyl dehydrogenase: lpdA (F1D05_04115).
Succinate semialdehyde <=> Succinate. Succinate semialdehyde + NAD+ + H2O <=> Succinate + NADH + H+ (R00713, EC 1.2.1.16). Catalysed by succinate-semialdehyde dehydrogenase / glutarate-semialdehyde dehydrogenase: F1D05_14735, F1D05_17370.
Succinate semialdehyde <=> Succinate. Succinate semialdehyde + NADP+ + H2O <=> Succinate + NADPH + H+ (R00714, EC 1.2.1.16, 1.2.1.79). Catalysed by succinate-semialdehyde dehydrogenase / glutarate-semialdehyde dehydrogenase: F1D05_14735, F1D05_17370.
(S)-3-Hydroxybutanoyl-CoA <=> Acetoacetyl-CoA. (S)-3-Hydroxybutanoyl-CoA + NADP+ <=> Acetoacetyl-CoA + NADPH + H+ (R01976, EC 1.1.1.157). Catalysed by 3-hydroxybutyryl-CoA dehydrogenase: F1D05_07375.
Adipate semialdehyde <=> Adipate. Adipate semialdehyde + NADP+ + H2O <=> Adipate + NADPH + H+ (R05099, EC 1.2.1.4). Catalysed by NADP-dependent aldehyde dehydrogenase: F1D05_17890.
L-Glutamate <=> L-Glutamine. 2 L-Glutamate + NADP+ <=> L-Glutamine + 2-Oxoglutarate + NADPH + H+ (R00114, EC 1.4.1.13). Catalysed by glutamate synthase (NADPH) small chain: F1D05_35825.
L-Glutamate <=> 2-Oxoglutarate. L-Glutamate + NAD+ + H2O <=> 2-Oxoglutarate + Ammonia + NADH + H+ (R00243, EC 1.4.1.2). Catalysed by glutamate dehydrogenase: F1D05_28095.
2-Oxoglutarate <=> Succinyl-CoA. 2-Oxoglutarate + CoA + NAD+ <=> Succinyl-CoA + CO2 + NADH + H+ (R08549, EC 1.2.1.105). Catalysed by dihydrolipoyl dehydrogenase: lpdA; multifunctional 2-oxoglutarate metabolism enzyme: F1D05_08820.
